28026.1097 (emmamglass/ProbioticsAndWomensHealth): genome-scale metabolic model of Bifidobacterium pseudocatenulatum
File 28026.1097.sbml in the GitHub repository emmamglass/ProbioticsAndWomensHealth.

The model has 829 reactions, 909 metabolites and 603 genes. Metabolites by compartment: cytosol 862, extracellular 47.
The model file names no subsystems; reactions are grouped by the subsystem or pathway that their identifiers have in BiGG, VMH, KEGG or MetaCyc, so a group may be only a fragment of its pathway.

Subsystems (reactions, genes):
- Reactions with no subsystem: 77, 85
- Purine metabolism: 59, 69
- Pyrimidine metabolism: 51, 44
- Exchange and demand reactions: 48, 0
- Transport: 40, 0
- Fatty acid biosynthesis: 33, 11
- Cysteine and methionine metabolism: 22, 26
- Glycine, serine and threonine metabolism: 20, 23
- Arginine and proline metabolism: 19, 25
- Glycolysis / Gluconeogenesis: 18, 33
- Valine, leucine and isoleucine biosynthesis: 17, 11
- Phenylalanine, tyrosine and tryptophan biosynthesis: 17, 22
- Galactose metabolism: 16, 24
- Pentose phosphate pathway: 16, 20
- Nicotinate and nicotinamide metabolism: 15, 22
- One carbon pool by folate: 14, 11
- Starch and sucrose metabolism: 13, 31
- Pantothenate and CoA biosynthesis: 13, 11
- Porphyrin and chlorophyll metabolism: 12, 18
- Folate biosynthesis: 12, 8
- Glycerophospholipid metabolism: 12, 10
- Pentose and glucuronate interconversions: 11, 10
- Alanine, aspartate and glutamate metabolism: 10, 20
- Amino sugar and nucleotide sugar metabolism: 10, 11
- Lysine biosynthesis: 10, 13
- Terpenoid backbone biosynthesis: 10, 8
- Fructose and mannose metabolism: 9, 9
- Histidine metabolism: 9, 9
- Thiamine metabolism: 9, 10
- Citrate cycle (TCA cycle): 8, 8
- Vitamin B6 metabolism: 8, 7
- Phenylalanine metabolism: 8, 15
- Pyruvate metabolism: 7, 7
- Selenocompound metabolism: 6, 20
- Glyoxylate and dicarboxylate metabolism: 6, 8
- Glycerolipid metabolism: 6, 13
- Tryptophan metabolism: 6, 5
- Drug metabolism - other enzymes: 6, 8
- Peptidoglycan biosynthesis: 6, 8
- Glucosinolate biosynthesis: 6, 1
- Tyrosine metabolism: 5, 6
- Fatty Acid Degradation: 5, 4
- Propanoate metabolism: 5, 6
- Streptomycin biosynthesis: 4, 9
- Glutathione metabolism: 4, 4
- Riboflavin metabolism: 4, 7
- Valine, leucine and isoleucine degradation: 4, 3
- Primary bile acid biosynthesis: 4, 2
- D-Glutamine and D-glutamate metabolism: 3, 4
- Sphingolipid metabolism: 3, 10
- Aminobenzoate degradation: 3, 5
- Drug metabolism - cytochrome P450: 3, 1
- Ubiquinone and other terpenoid-quinone biosynthesis: 3, 6
- Inositol phosphate metabolism: 3, 2
- Nitrogen metabolism: 3, 4
- Biosynthesis of unsaturated fatty acids: 3, 5
- C5-Branched dibasic acid metabolism: 3, 3
- Carbon fixation in photosynthetic organisms: 3, 3
- alpha-Linolenic acid metabolism: 3, 1
- fatty acid beta-oxidation II (peroxisome): 3, 1
- Phosphonate and phosphinate metabolism: 2, 2
- Aminoacyl-tRNA biosynthesis: 2, 4
- Metabolism of xenobiotics by cytochrome P450: 2, 2
- Naphthalene degradation: 2, 3
- Phenylpropanoid biosynthesis: 2, 10
- Cyanoamino acid metabolism: 2, 8
- Lipopolysaccharide biosynthesis: 2, 2
- molybdenum cofactor biosynthesis: 2, 4
- Biotin metabolism: 2, 1
- Methane metabolism: 2, 3
- Benzoate degradation: 2, 3
- Sulfur metabolism: 2, 1
- Butirosin and neomycin biosynthesis: 2, 3
- Lipoic acid metabolism: 2, 1
- D-Alanine metabolism: 2, 3
- Taurine and hypotaurine metabolism: 2, 2
- base-degraded thiamine salvage: 1, 2
- cyanate degradation: 1, 1
- Ascorbate and aldarate metabolism: 1, 1
- Caprolactam degradation: 1, 1
- Chloroalkane and chloroalkene degradation: 1, 3
- Retinol metabolism: 1, 1
- Glycosphingolipid biosynthesis - ganglio series: 1, 2
- Styrene degradation: 1, 2
- nylon-6 oligomer degradation: 1, 1
- Butanoate metabolism: 1, 1
- lactose degradation II: 1, 6
- enterobacterial common antigen biosynthesis: 1, 2
- Biosynthesis of ansamycins: 1, 1
- glycerol degradation V: 1, 1
- pyruvate fermentation to acetate and lactate I: 1, 1
- superpathway of cytosolic glycolysis (plants), pyruvate dehydrogenase and TCA cycle: 1, 1
- Steroid hormone biosynthesis: 1, 1
- Chlorocyclohexane and chlorobenzene degradation: 1, 2
- Biosynthesis of type II polyketide products: 1, 1
- Rapoport-Luebering glycolytic shunt: 1, 1
- superpathway of seleno-compound metabolism: 1, 1
- N-Glycan biosynthesis: 1, 1
- L-lysine biosynthesis I: 1, 0
- L-proline biosynthesis II (from arginine): 1, 0
- superpathway of fatty acid biosynthesis II (plant): 1, 0
- iron reduction and absorption: 1, 0
- assimilatory sulfate reduction II: 1, 0
- nitrogen fixation I (ferredoxin): 1, 0
- nitrogen fixation II (flavodoxin): 1, 0
- C4 photosynthetic carbon assimilation cycle, NAD-ME type: 1, 0
- nitrite-dependent anaerobic methane oxidation: 1, 0

Biomass reaction Biomass Reaction: 0.4 Protein biosynthesis + 0.15 RNA transcription + 0.05 DNA replication + 0.05 Lipid + 0.2 Cofactor Pool + 20 H2O + 20 ATP => Biomass + 20 ADP + 20 Phosphate